agita_genomic (mishakula-group/Dechloromonas_agitata_GSM): CMP-3-deoxy-D-manno-octulosonate biosynthesis
Organism: an organism or community that the file does not name
4 reactions and 3 genes.

1. D-arabinose-5-phosphate aldose-ketose-isomerase, EC 5.3.1.13
   D-Arabinose5-phosphate-c0 <=> D-Ribulose5-phosphate-c0  (cytosol)
   Genes: NZ_KI912532_1_1748497_1747538

2. phosphoenolpyruvate:D-arabinose-5-phosphate C-(1-carboxyvinyl)transferase (phosphate-hydrolysing, 2-carboxy-2-oxoethyl-forming), EC 2.5.1.55, 4.1.2.16
   H2O-c0 + Phosphoenolpyruvate-c0 + D-Arabinose5-phosphate-c0 => Phosphate-c0 + 3-Deoxy-D-manno-octulosonate8-phosphate-c0  (cytosol)
   Genes: NZ_KI912532_1_2788798_2787971

3. 3-Deoxy-D-manno-octulosonate-8-phosphate 8-phosphohydrolase, EC 3.1.3.45
   H2O-c0 + 3-Deoxy-D-manno-octulosonate8-phosphate-c0 => Phosphate-c0 + KDO  (cytosol)

4. CTP:3-deoxy-D-manno-octulosonate cytidylyltransferase, EC 2.7.7.38
   CTP-c0 + KDO => PPi-c0 + H+-c0 + CMP-KDO-c0  (cytosol)
   Genes: NZ_KI912532_1_3551779_3551033

Genes: NZ_KI912532_1_1748497_1747538, NZ_KI912532_1_2788798_2787971, NZ_KI912532_1_3551779_3551033